Organism: Mus musculus
Category: Metabolic
Propagated by homology from PW037208

## Description
A triglyceride (TG, triacylglycerol, TAG, or triacylglyceride) is an ester derived from glycerol and three fatty acids. Triglycerides are the main constituents of body fat in humans and other animals, as well as vegetable fat. They are also present in the blood to enable the bidirectional transference of adipose fat and blood glucose from the liver, and are a major component of human skin oils. (Wikipedia) De novo biosynthesis of triglycerides is also known as the phosphatidic acid pathway, and it is mainly associated with the liver and adipose tissue. All membrane-localized enzymes are coloured dark green in the image. First, dihydroxyacetone phosphate (or glycerone phosphate) from glycolysis is used by the cytosolic enzyme glycerol-3-phosphate dehydrogenase [NAD(+)] to synthesize sn-glycerol 3-phosphate. Second, the mitochondrial outer membrane enzyme glycerol-3-phosphate acyltransferase esterifies an acyl-group to the sn-1 position of sn-glycerol 3-phosphate to form 1-acyl-sn-glycerol 3-phosphate (lysophosphatidic acid or LPA). The next three steps are localized to the endoplasmic reticulum membrane. The enzyme 1-acyl-sn-glycerol-3-phosphate acyltransferase converts LPA into phosphatidic acid (1,2-diacyl-sn-glycerol 3-phosphate) by esterifying an acyl-group to the sn-2 position of the glycerol backbone. Next, magnesium-dependent phosphatidate phosphatase catalyzes the conversion of phosphatidic acid into diacylglycerol. Last, the enzyme diacylglycerol O-acyltransferase synthesizes triacylglycerol from diacylglycerol and a fatty acyl-CoA.

## Reactions among these elements
1. Dihydroxyacetone phosphate + NADH => Glycerol 3-phosphate + NAD; enzyme: Glycerol-3-phosphate dehydrogenase [NAD(+)], cytoplasmic (Gpd1)
2. Docosanoyl-CoA + Glycerol 3-phosphate => Coenzyme A + LysoPA(22:0/0:0); enzyme: Glycerol-3-phosphate acyltransferase (Gpam)
3. LysoPA(22:0/0:0) + Adrenoyl-CoA => Coenzyme A + PA(22:0/22:4(7Z,10Z,13Z,16Z)); enzyme: 1-Acyl-sn-glycerol-3-phosphate acyltransferase (Agpat2)
4. PA(22:0/22:4(7Z,10Z,13Z,16Z)) + Water => DG(22:0/22:4(7Z,10Z,13Z,16Z)/0:0) + Phosphate; enzyme: Phosphatidate phosphatase (Lpin1)
5. DG(22:0/22:4(7Z,10Z,13Z,16Z)/0:0) + Dihomo-γ-Linolenoyl-CoA => TG(22:0/22:4(7Z,10Z,13Z,16Z)/20:3(8Z,11Z,14Z)) + Coenzyme A; enzyme: Diacylglycerol O-acyltransferase

## Proteins
Glycerol-3-phosphate dehydrogenase [NAD(+)], cytoplasmic (Gpd1, P13707); Glycerol-3-phosphate dehydrogenase [NAD(+)], cytoplasmic (Gpd1, Q5DTS5); Glycerol-3-phosphate acyltransferase; 1-acyl-sn-glycerol-3-phosphate acyltransferase

## Genes in the diagram
Gpam, Agpat1, Lpin1, Dgat1

## Metabolites
Adrenoyl-CoA; Coenzyme A; DG(22:0/22:4(7Z,10Z,13Z,16Z)/0:0); Dihomo-γ-Linolenoyl-CoA; Dihydroxyacetone phosphate; Docosanoyl-CoA; Glycerol 3-phosphate; Hydrogen Ion; LysoPA(22:0/0:0); NAD; NADH; PA(22:0/22:4(7Z,10Z,13Z,16Z)); Phosphate; TG(22:0/22:4(7Z,10Z,13Z,16Z)/20:3(8Z,11Z,14Z)); Water

Pathway: De Novo Triacylglycerol Biosynthesis TG(22:0/22:4(7Z,10Z,13Z,16Z)/20:3(8Z,11Z,14Z)) (PW143857)